The Consensus Genome-Scale Metabolic Model of Yeast (KingriderHossein/auxoyeast-repro): Butanoate metabolism
Organism: an organism or community that the file does not name
6 reactions and 5 genes.

1. (R,R)-butanediol dehydrogenase (r_0003), EC 1.1.1.4
   (R,R)-2,3-butanediol + NAD ⇌ (R)-acetoin + H+ + NADH  (cytoplasm)
   Genes: BDH1

2. acetaldehyde condensation (r_0095), EC 4.1.1.-, 4.1.1.1, 4.1.1.43, 4.1.1.74
   2 acetaldehyde → (R)-acetoin  (cytoplasm)
   Genes: PDC6 or PDC1 or PDC5

3. (R)-Acetoin:NAD+ oxidoreductase (r_4153), EC 1.1.1.303
   H+ + NADH + diacetyl → (R)-acetoin + NAD  (cytoplasm)
   Genes: BDH2
   Note: NOTES: added after new annotation (PR #142) | rxnDirection curated (PR #227)

4. Probable diacetyl reductase [(R)-acetoin forming] 2 (EC 1.1.1.303) (r_4154)
   NAD [nucleus] + (R)-acetoin [nucleus] ⇌ H+ [cytoplasm] + diacetyl [nucleus] + NADH [nucleus]
   Genes: BDH2
   Note: NOTES: added after new annotation (PR #142)

5. Acetoacetate:CoA ligase (AMP-forming) (r_4396), EC 6.2.1.16
   ATP + CoA + acetoacetate → acetoacetyl-CoA + AMP + diphosphate  (cytoplasm)
   Note: NOTES: added after the Biolog update (PR #149); rhea:16117;acetoacetate_C Source

6. meso-2,3-butanediol dehydrogenase (r_4763), EC 1.1.1.-
   NAD + meso-2,3-butanediol ⇌ H+ + NADH + acetoin  (cytoplasm)
   Genes: BDH2 or BDH1
   Note: NOTES: New rxns from databases curation (PR #304)

Genes: BDH1, PDC6, PDC1, PDC5, BDH2